inosine-5'-phosphate biosynthesis II in an organism or community that the file does not name
Subsystem of output_orthofinder_from_CFT073 (PaulineGHG/aucomana), a genome-scale metabolic model of an organism or community that the file does not name. It holds 3 reactions and 4 genes.

reaction | equation | compartment | EC | gene rule | PMID
AIRCARBOXY-RXN: Phosphoribosylaminoimidazole carboxylase | 5-amino-1-(5-phospho-D-ribosyl)imidazole-4-carboxylate + 2 H+ <=> 5-amino-1-(5-phospho-β-D-ribosyl)imidazole + CO2 | cytosol | - | (LF82_1777) or (LF82_1780) | -
SAICARSYN-RXN: Phosphoribosylaminoimidazole-succinocarboxamide synthase | ATP + L-aspartate + 5-amino-1-(5-phospho-D-ribosyl)imidazole-4-carboxylate => H+ + ADP + phosphate + 5'-phosphoribosyl-4-(N-succinocarboxamide)-5-aminoimidazole | cytosol | - | LF82_1775 | -
AICARSYN-RXN: Adenylosuccinate lyase | 5'-phosphoribosyl-4-(N-succinocarboxamide)-5-aminoimidazole <=> 5-amino-1-(5-phospho-D-ribosyl)imidazole-4-carboxamide + fumarate | cytosol | - | LF82_1774 | -